Methionine and cysteine metabolism in Escherichia coli p0305293 4
Subsystem of AGORA2 Escherichia coli p0305293 4, a genome-scale metabolic model of Escherichia coli p0305293 4, version 2.01. It holds 20 reactions and 21 genes.

1. Methyltransferase (5MTHCYST), EC 2.1.1.-
   5 Methyltetrahydropteroyltri L glutamate + S-Adenosyl-L-homocysteine + H+ <-> S-Adenosyl-L-methionine + Tetrahydropteroyltri L glutamate  (cytosol)
   Genes: ECP03052934_RS22795

2. S-adenosylhomocysteine nucleosidase reversible (AHCYSNS_r), EC 3.2.2.9
   S-Adenosyl-L-homocysteine + H2O <-> Adenine + S-Ribosyl-L-homocysteine  (cytosol)
   Genes: ECP03052934_RS02915 and ECP03052934_RS02915

3. S-ribosylhomocysteine cleavage enzyme (RHCCE), EC 4.4.1.21
   S-Ribosyl-L-homocysteine -> 4,5-dihydroxy-2,3-pentanedione + L-homocysteine  (cytosol)
   Genes: ECP03052934_RS16395

4. Cystathionine Beta-Synthase (CYSTS), EC 4.2.1.22
   L-homocysteine + L-serine -> L-cystathionine + H2O  (cytosol)
   Genes: 1116092.3.2951_5.peg or 1116092.3.2957_5.peg

5. cystathionine b-lyase (CYSTL), EC 4.4.1.8
   L-cystathionine + H2O -> L-homocysteine + Ammonium + Pyruvate  (cytosol)
   Genes: 1116092.3.3651_18.peg

6. Methionine Synthase (METS), EC 2.1.1.13
   5-Methyltetrahydrofolate + L-homocysteine -> H+ + L-methionine + 5,6,7,8-Tetrahydrofolate  (cytosol)
   Genes: 1116092.3.4641.peg

7. Methionine Adenosyltransferase (METAT), EC 2.5.1.6
   ATP + H2O + L-methionine -> S-Adenosyl-L-methionine + phosphate + Diphosphate  (cytosol)
   Genes: ECP03052934_RS17985

8. L-methionine-S-oxide reductase, reversible (METSOXR1r), EC 1.8.4.13, 1.8.4.14
   L-Methionine Sulfoxide + Reduced thioredoxin <-> H2O + L-methionine + Oxidized thioredoxin  (cytosol)
   Genes: ECP03052934_RS24940

9. cysteine synthase (Thiosulfate) (CYSS3r), EC 2.5.1.47
   O-Acetyl-L-serine + Reduced thioredoxin + thiosulfate(2-) <-> Acetate + L-cysteine + H+ + Sulfite + Oxidized thioredoxin  (cytosol)
   Genes: ECP03052934_RS15150

10. Cysteine Desulfhydrase (CYSDS), EC 4.4.1.1
   L-cysteine + H2O -> Hydrogen sulfide + Ammonium + Pyruvate  (cytosol)
   Genes: ECP03052934_RS18700

11. cysteine synthase (CYSS), EC 2.5.1.47
   O-Acetyl-L-serine + Hydrogen sulfide -> Acetate + L-cysteine + H+  (cytosol)
   Genes: 1116092.3.2951_5.peg or 1116092.3.2957_5.peg

12. O-Acetyl-L-homoserine succinate-lyase (adding cysteine) (METB1), EC 2.5.1.48
   O-Acetyl-L-homoserine + L-cysteine -> Acetate + L-cystathionine + H+  (cytosol)
   Genes: 1116092.3.4570.peg

13. O-succinylhomoserine lyase reversible (SHSL1r), EC 4.2.99.9
   L-cysteine + O-Succinyl-L-homoserine <-> L-cystathionine + H+ + Succinate  (cytosol)
   Genes: ECP03052934_RS23455

14. O-succinylhomoserine lyase (elimination), reversible (SHSL4r), EC 4.2.99.9
   H2O + O-Succinyl-L-homoserine <-> 2-Oxobutanoate + H+ + Ammonium + Succinate  (cytosol)
   Genes: ECP03052934_RS23455

15. 5 methyltetrahydropteroyltriglutamate homocysteine S methyltransferase (MTHPTGHM), EC 2.1.1.14
   5 Methyltetrahydropteroyltri L glutamate + L-homocysteine -> L-methionine + Tetrahydropteroyltri L glutamate  (cytosol)
   Genes: 1116092.3.4443_18.peg

16. homoserine O-succinyltransferase (HSST), EC 2.3.1.46
   L-homoserine + Succinyl-CoA -> CoA + O-Succinyl-L-homoserine  (cytosol)
   Genes: 1116092.3.4634.peg

17. RE3009C
   Phosphoadenosine phosphosulfate + Reduced thioredoxin -> 2 H+ + adenosine 3,5-bismonophosphate(4-) + Sulfite + Oxidized thioredoxin  (cytosol)
   Genes: unknown gene and ECP03052934_RS16910

18. Serine acetyltransferase (EC 2.3.1.30) (SERATi)
   Acetyl-CoA + L-serine -> O-Acetyl-L-serine + CoA  (cytosol)
   Genes: 1116092.3.4221_1.peg

19. 2-keto-4-methylthiobutyrate transamination (UNK3), EC 2.6.1.5, 2.6.1.57
   2-keto-4-methylthiobutyrate + L-glutamate -> 2-Oxoglutarate + L-methionine  (cytosol)
   Genes: ECP03052934_RS05020

20. L-Serine Ammonia-Lyase Ec:4.3.1.17 (r0060)
   L-serine -> Ammonium + Pyruvate  (cytosol)
   Genes: (ECP03052934_RS17090 or ECP03052934_RS19230 or ECP03052934_RS12560) and (ECP03052934_RS19230 or ECP03052934_RS17090 or ECP03052934_RS12560)